Model Exported from COBRA Toolbox (emilpaulitz/PCM): Butanoate metabolism
Organism: an organism or community that the file does not name
4 reactions.

- Quinone + Succinate -> 2 H+, proton + Fumarate + Hydroquinone in the chloroplast. succinate:quinone oxidoreductase (EC 1.3.5.1), no gene assigned. KEGG R02164; MetaNetX MNXR107340. Imported from aragem model, gpr from Uniprot
- alpha-Ketoglutarate, 2-Oxoglutarate + H+, proton + 4-Aminobutanoate <-> Glutamate + Succinate semialdehyde in the chloroplast. 4-aminobutanoate:2-oxoglutarate aminotransferase (EC 2.6.1.19), no gene assigned. Rhea 23352, 23353; KEGG R01648; MetaNetX MNXR95186. Evidence and GPR from Uniprot or BRENDA
- Glutamate + H+, proton -> CO2, carbon dioxide + 4-Aminobutanoate in the chloroplast. L-glutamate 1-carboxy-lyase (4-aminobutanoate-forming) (EC 4.1.1.15), no gene assigned. Rhea 17785, 17786; KEGG R00261; MetaNetX MNXR95942. Evidence and GPR from Uniprot or BRENDA
- H2O, water + Nicotinamide adenine dinucleotide + Succinate semialdehyde -> Nicotinamide adenine dinucleotide - reduced + H+, proton + Succinate in the chloroplast. succinate-semialdehyde:NAD+ oxidoreductase (EC 1.2.1.16, 1.2.1.24), no gene assigned. Rhea 13217, 13218; KEGG R00713; MetaNetX MNXR104540. Evidence and GPR from Uniprot or BRENDA